AGORA2 Streptococcus pneumoniae BS457: Methionine and cysteine metabolism
Organism: Streptococcus pneumoniae BS457
20 reactions and 22 genes.

1. Methyltransferase (5MTHCYST), EC 2.1.1.-
   5 Methyltetrahydropteroyltri L glutamate + S-Adenosyl-L-homocysteine + H+ <-> S-Adenosyl-L-methionine + Tetrahydropteroyltri L glutamate  (cytosol)
   Genes: CGSSPBS457_RS14645
   MetaNetX MNXR29256

2. S-adenosylhomocysteine nucleosidase reversible (AHCYSNS_r), EC 3.2.2.9
   S-Adenosyl-L-homocysteine + H2O <-> Adenine + S-Ribosyl-L-homocysteine  (cytosol)
   Genes: CGSSPBS457_RS22100 and CGSSPBS457_RS22100
   MetaNetX MNXR579

3. S-ribosylhomocysteine cleavage enzyme (RHCCE), EC 4.4.1.21
   S-Ribosyl-L-homocysteine -> 4,5-dihydroxy-2,3-pentanedione + L-homocysteine  (cytosol)
   Genes: CGSSPBS457_RS14140
   MetaNetX MNXR4623

4. O-Acetyl-L-homoserine acetate-lyase (AHSERL3), EC 2.5.1.49
   O-Acetyl-L-homoserine + Reduced thioredoxin + thiosulfate(2-) <-> Acetate + H+ + L-homocysteine + Sulfite + Oxidized thioredoxin  (cytosol)
   Genes: CGSSPBS457_RS15785
   MetaNetX MNXR93985

5. cysteine synthase (Thiosulfate) (CYSS3r), EC 2.5.1.47
   O-Acetyl-L-serine + Reduced thioredoxin + thiosulfate(2-) <-> Acetate + L-cysteine + H+ + Sulfite + Oxidized thioredoxin  (cytosol)
   Genes: CGSSPBS457_RS15450
   MetaNetX MNXR82091

6. Cysteine Desulfhydrase (CYSDS), EC 4.4.1.1
   L-cysteine + H2O -> Hydrogen sulfide + Ammonium + Pyruvate  (cytosol)
   Genes: CGSSPBS457_RS16525
   MetaNetX MNXR82085

7. O-acetylhomoserine (thiol)-lyase (AHSERL2), EC 2.5.1.49
   O-Acetyl-L-homoserine + Hydrogen sulfide -> Acetate + H+ + L-homocysteine  (cytosol)
   Genes: 512768.4.749.peg or 512768.4.750.peg
   MetaNetX MNXR30666

8. Cystathionine Beta-Synthase (CYSTS), EC 4.2.1.22
   L-homocysteine + L-serine -> L-cystathionine + H2O  (cytosol)
   Genes: 512768.4.680_5.peg
   Rhea 10115; KEGG R01290; MetaNetX MNXR97019

9. cystathionine b-lyase (CYSTL), EC 4.4.1.8
   L-cystathionine + H2O -> L-homocysteine + Ammonium + Pyruvate  (cytosol)
   Genes: 512768.4.1839_18.peg or 512768.4.913_18.peg
   MetaNetX MNXR93712

10. 5 methyltetrahydropteroyltriglutamate homocysteine S methyltransferase (MTHPTGHM), EC 2.1.1.14
   5 Methyltetrahydropteroyltri L glutamate + L-homocysteine -> L-methionine + Tetrahydropteroyltri L glutamate  (cytosol)
   Genes: 512768.4.508_18.peg
   MetaNetX MNXR7613

11. Methionine Adenosyltransferase (METAT), EC 2.5.1.6
   ATP + H2O + L-methionine -> S-Adenosyl-L-methionine + phosphate + Diphosphate  (cytosol)
   Genes: CGSSPBS457_RS16330
   Rhea 21083; KEGG R00177; MetaNetX MNXR101407

12. L-methionine-S-oxide reductase, reversible (METSOXR1r), EC 1.8.4.13, 1.8.4.14
   L-Methionine Sulfoxide + Reduced thioredoxin <-> H2O + L-methionine + Oxidized thioredoxin  (cytosol)
   Genes: CGSSPBS457_RS14550 or CGSSPBS457_RS16460
   MetaNetX MNXR83306

13. O-succinylhomoserine lyase reversible (SHSL1r), EC 4.2.99.9
   L-cysteine + O-Succinyl-L-homoserine <-> L-cystathionine + H+ + Succinate  (cytosol)
   Genes: CGSSPBS457_RS20720
   MetaNetX MNXR15065

14. cysteine synthase (CYSS), EC 2.5.1.47
   O-Acetyl-L-serine + Hydrogen sulfide -> Acetate + L-cysteine + H+  (cytosol)
   Genes: 512768.4.680_5.peg
   MetaNetX MNXR30965

15. O-Acetyl-L-homoserine succinate-lyase (adding cysteine) (METB1), EC 2.5.1.48
   O-Acetyl-L-homoserine + L-cysteine -> Acetate + L-cystathionine + H+  (cytosol)
   Genes: 512768.4.1840.peg
   MetaNetX MNXR79604

16. O-succinylhomoserine lyase (H2S), irreversible (SHSL2), EC 4.2.99.9
   Hydrogen sulfide + O-Succinyl-L-homoserine -> H+ + L-homocysteine + Succinate  (cytosol)
   Genes: CGSSPBS457_RS15785
   MetaNetX MNXR32404

17. homoserine O-succinyltransferase (HSST), EC 2.3.1.46
   L-homoserine + Succinyl-CoA -> CoA + O-Succinyl-L-homoserine  (cytosol)
   Genes: 512768.4.1042.peg
   MetaNetX MNXR3051

18. O-succinylhomoserine lyase (elimination) (SHSL4)
   H2O + O-Succinyl-L-homoserine -> 2-Oxobutanoate + H+ + Ammonium + Succinate  (cytosol)
   Genes: CGSSPBS457_RS20720

19. Serine acetyltransferase (EC 2.3.1.30) (SERATi)
   Acetyl-CoA + L-serine -> O-Acetyl-L-serine + CoA  (cytosol)
   Genes: 512768.4.1370_3.peg or 512768.4.511_1.peg
   MetaNetX MNXR4808

20. L-Serine Ammonia-Lyase Ec:4.3.1.17 (r0060)
   L-serine -> Ammonium + Pyruvate  (cytosol)
   Genes: CGSSPBS457_RS22585 and CGSSPBS457_RS22580
   MetaNetX MNXR84190

Genes: CGSSPBS457_RS14645, CGSSPBS457_RS22100, 512768.4.749.peg, 512768.4.750.peg, CGSSPBS457_RS15785, CGSSPBS457_RS16525, 512768.4.680_5.peg, CGSSPBS457_RS15450, 512768.4.1839_18.peg, 512768.4.913_18.peg, 512768.4.1042.peg, CGSSPBS457_RS16330, 512768.4.1840.peg, CGSSPBS457_RS14550, CGSSPBS457_RS16460, 512768.4.508_18.peg, CGSSPBS457_RS14140, 512768.4.1370_3.peg, 512768.4.511_1.peg, CGSSPBS457_RS20720, CGSSPBS457_RS22585, CGSSPBS457_RS22580